Cardiolipin Biosynthesis CL(14:0/18:1(9Z)/18:0/22:5(7Z,10Z,13Z,16Z,19Z)) (SMP0200910)

Organism: Homo sapiens
Category: Metabolite Pathway / Metabolic

Reactions among these elements
1. Dihydroxyacetone phosphate + NADH => Glycerol 3-phosphate + NAD; catalysed by Glycerol-3-phosphate dehydrogenase [NAD(+)], cytoplasmic (GPD1)
2. CDP-DG(14:0/18:1(9Z)) + Glycerol 3-phosphate => PGP(14:0/18:1(9Z)) + Cytidine monophosphate; catalysed by CDP-diacylglycerol--glycerol-3-phosphate 3-phosphatidyltransferase, mitochondrial
3. Tetradecanoyl-CoA  + Glycerol 3-phosphate => Coenzyme A + LysoPA(14:0/0:0); catalysed by Glycerol-3-phosphate acyltransferase (GPAM), glycerol-3-phosphate acyltransferase
4. LysoPA(14:0/0:0) + Oleoyl-CoA => Coenzyme A + PA(14:0/18:1(9Z)); catalysed by 1-Acyl-sn-glycerol-3-phosphate acyltransferase epsilon

Proteins
Glycerol-3-phosphate dehydrogenase [NAD(+)], cytoplasmic (GPD1, P21695); 1-Acyl-sn-glycerol-3-phosphate acyltransferase epsilon (AGPAT5, Q9NUQ2); Phosphatidate cytidylyltransferase 2 (CDS2, O95674); CDP-diacylglycerol--glycerol-3-phosphate 3-phosphatidyltransferase, mitochondrial (PGS1, Q32NB8); Phosphatidylglycerophosphatase and protein-tyrosine phosphatase 1 (PTPMT1, Q8WUK0); Cardiolipin synthase (CRLS1, Q9UJA2); Glycerol-3-phosphate acyltransferase

Genes in the diagram
GPAM

Metabolites
CDP-DG(14:0/18:1(9Z)); CDP-DG(18:0/22:5(7Z,10Z,13Z,16Z,19Z)); Coenzyme A; Cytidine monophosphate; Cytidine triphosphate; Dihydroxyacetone phosphate; Glycerol 3-phosphate; Hydrogen Ion; LysoPA(14:0/0:0); NAD; NADH; Oleoyl-CoA; PA(14:0/18:1(9Z)); PG(16:0/16:0); PGP(14:0/18:1(9Z)); Phosphate; Pyrophosphate; Tetradecanoyl-CoA ; Water

Summary
Cardiolipin (CL) is an important component of the inner mitochondrial membrane where it constitutes about 20% of the total lipid composition. It is essential for the optimal function of numerous enzymes that are involved in mitochondrial energy metabolism (Wikipedia). Cardiolipin biosynthesis occurs mainly in the mitochondria, but there also exists an alternative synthesis route for CDP-diacylglycerol that takes place in the endoplasmic reticulum. This second route may supplement this pathway. All membrane-localized enzymes are coloured dark green in the image. First, dihydroxyacetone phosphate (or glycerone phosphate) from glycolysis is used by the cytosolic enzyme glycerol-3-phosphate dehydrogenase [NAD(+)] to synthesize sn-glycerol 3-phosphate. Second, the mitochondrial outer membrane enzyme glycerol-3-phosphate acyltransferase esterifies an acyl-group to the sn-1 position of sn-glycerol 3-phosphate to form 1-acyl-sn-glycerol 3-phosphate (lysophosphatidic acid or LPA). Third, the enzyme 1-acyl-sn-glycerol-3-phosphate acyltransferase converts LPA into phosphatidic acid (PA or 1,2-diacyl-sn-glycerol 3-phosphate) by esterifying an acyl-group to the sn-2 position of the glycerol backbone. PA is then transferred to the inner mitochondrial membrane to continue cardiolipin synthesis. Fourth, magnesium-dependent phosphatidate cytidylyltransferase catalyzes the conversion of PA into CDP-diacylglycerol. Fifth, CDP-diacylglycerol--glycerol-3-phosphate 3-phosphatidyltransferase synthesizes phosphatidylglycerophosphate (PGP). Sixth, phosphatidylglycerophosphatase and protein-tyrosine phosphatase dephosphorylates PGP to form phosphatidylglycerol (PG). Last, cardiolipin synthase catalyzes the synthesis of cardiolipin by transferring a phosphatidyl group from a second CDP-diacylglycerol to PG. It requires a divalent metal cation cofactor.

References
PMID 16678169, PMID 21173190, PMID 22409430, PMID 18238778, PMID 16460752, PMID 24549054, PMID 7772607, PMID 14702039, PMID 17974005